Reactions with no subsystem in Clostridium acetobutylicum ATCC 824 (part 5 of 5)
Subsystem of iCac802 (Fxe/biomodels), a genome-scale metabolic model of Clostridium acetobutylicum ATCC 824. It holds 1203 reactions and 665 genes.

- ATP + Sedoheptulose7-phosphate → ADP + Sedoheptulose 1,7-bisphosphate in the cytoplasm. R0145, encoded by CAC0517.
- 3 H2O + GTP → PPi + Formate + H+ + 2,5-Diamino-6-(5'-phosphoribosylamino)-4-pyrimidineone in the cytoplasm. R0176, encoded by CAC0592.
- H2O + H+ + 2,5-Diamino-6-(5'-phosphoribosylamino)-4-pyrimidineone → NH3 + 5-Amino-6--5-phosphoribosylaminouracil in the cytoplasm. R0171, encoded by CAC0590.
- ATP → PPi + cAMP in the cytoplasm. R0185, encoded by CAC0650.
- D-Galacturonate ⇌ D-Tagaturonate in the cytoplasm. R0228, encoded by CAC0692.
- NAD + D-Altronate ⇌ NADH + H+ + D-Tagaturonate in the cytoplasm. R0232, encoded by CAC0695.
- Glucuronate ⇌ D-Fructuronate in the cytoplasm. R0229, encoded by CAC0692.
- NAD + D-Mannonate ⇌ NADH + H+ + D-Fructuronate in the cytoplasm. R0428, encoded by CAC1331.
- D-Altronate → H2O + 2-keto-3-deoxygluconate in the cytoplasm. R0234, encoded by CAC0696.
- NAD + 2-keto-3-deoxygluconate ⇌ NADH + H+ + 2,5-Diketo-3-deoxy-D-gluconate in the cytoplasm. R0093, encoded by CAC0361.
- ATP + 2-keto-3-deoxygluconate → ADP + 2-Keto-3-deoxy-6-phosphogluconate in the cytoplasm. R0994, encoded by CAC2684 or CAC0395. Closed in the default model.
- GLCN ⇌ H2O + 2-keto-3-deoxygluconate in the cytoplasm. R1702, no gene assigned.
- ATP + Shikimate ⇌ ADP + 3-phosphoshikimate in the cytoplasm. R0290, encoded by CAC0898.
- H2O + O2 + Sarcosine → H2O2 + Glycine + Formaldehyde in the cytoplasm. R0293, encoded by CAC0905.
- NADP + L-Homoserine → NADPH + H+ + L-Aspartate4-semialdehyde in the cytoplasm. R0359, encoded by CAC0998. Closed in the default model.
- H2O + 4-(Phosphonooxy)-threonine → Phosphate + H+ + 4-Hydroxy-L-threonine in the cytoplasm. R0362, encoded by CAC0999.
- ATP + 5-Formyltetrahydrofolate → ADP + Phosphate + 5-10-Methenyltetrahydrofolate in the cytoplasm. R0391, encoded by CAC1090. Closed in the default model.
- ATP + L-Homoserine ⇌ ADP + O-Phospho-L-homoserine in the cytoplasm. R0402, encoded by CAC1235.
- H2O + O-Phospho-L-homoserine → Phosphate + H+ + L-Threonine in the cytoplasm. R0363, encoded by CAC0999.
- ATP + Nicotinamide ribonucleotide → NAD + PPi in the cytoplasm. R0405, no gene assigned.
- → RNA transcription in the cytoplasm. R0422, encoded by CAC1300 and CAC3142 and CAC3143 and CAC2233 and CAC1758 and CAC1748 and CAC1799 and CAC3738 and CAC3104 and CAC0700. Closed in the default model.
- D-Mannonate → H2O + 2-keto-3-deoxygluconate in the cytoplasm. R0430, encoded by CAC1332.
- ATP + PM ⇌ ADP + Pyridoxamine phosphate in the cytoplasm. R0566, encoded by CAC1622.
- ATP + Pyridoxol ⇌ ADP + Pyridoxine phosphate in the cytoplasm. R0567, encoded by CAC1622.
- Succinyl-CoA + L-Homoserine → CoA + O-Succinyl-L-homoserine in the cytoplasm. R0676, encoded by CAC1825.
- ATP + dCMP → ADP + dCDP in the cytoplasm. R0688, encoded by CAC1848. Closed in the default model.
- NADP + L-Lyxitol ⇌ NADPH + H+ + L-Arabinose in the cytoplasm. R0692, encoded by CAC1958.
- L-Arabinose ⇌ L-Ribulose in the cytoplasm. R0437, encoded by CAC1342 or CAC1346.
- ATP + L-Ribulose ⇌ ADP + L-ribulose-5-phosphate in the cytoplasm. R0441, encoded by CAC1344.
- 2 H2O + Arabinan ⇌ 3 L-Arabinose in the cytoplasm. R1278, encoded by CAC3436.
- H2O + dCMP → Phosphate + H+ + Deoxycytidine in the cytoplasm. R0695, encoded by CAC1963 or CAC0353. Closed in the default model.
- H2O + H+ + Deoxycytidine → NH3 + Deoxyuridine in the cytoplasm. R0536, encoded by CAC1544 or CAC2609. Closed in the default model.
- H2O + AMP → Phosphate + H+ + Adenosine in the cytoplasm. R0699, encoded by CAC1963 or CAC0353. Closed in the default model.
- H2O + Nicotinamide ribonucleotide → Phosphate + H+ + N-Ribosylnicotinamide in the cytoplasm. R0702, encoded by CAC1963 or CAC0353. Closed in the default model.
- H2O + CMP → Phosphate + H+ + Cytidine in the cytoplasm. R0704, encoded by CAC1963 or CAC0353. Closed in the default model.
- GTP + Cytidine → GDP + CMP in the cytoplasm. R0202, encoded by CAC0672.
- ATP + Cytidine → ADP + CMP in the cytoplasm. R0206, encoded by CAC0672. Closed in the default model.
- H2O + H+ + Cytidine → NH3 + Uridine in the cytoplasm. R0537, encoded by CAC1544 or CAC2609. Closed in the default model.
- Phosphate + H+ + Cytidine → Cytosine + Ribose 1-phosphate in the cytoplasm. R0541, encoded by CAC1546. Closed in the default model.
- H2O + H+ + Cytosine → NH3 + Uracil in the cytoplasm. R1468, no gene assigned.
- (S)-Hydroxyhexanoyl-CoA ⇌ H2O + (2E)-Hexenoyl-CoA in the cytoplasm. R0733, encoded by CAC2012 or CAC2016.
- FAD + Hexanoyl-CoA ⇌ FADH2 + (2E)-Hexenoyl-CoA in the cytoplasm. R1766, no gene assigned.
- (S)-Hydroxydecanoyl-CoA ⇌ H2O + (2E)-Decenoyl-CoA in the cytoplasm. R0734, encoded by CAC2012 or CAC2016.
- FAD + Decanoyl-CoA ⇌ FADH2 + (2E)-Decenoyl-CoA in the cytoplasm. R1768, no gene assigned.
- 2-methyl-3-hydroxy-butyryl-CoA ⇌ H2O + Tiglyl-CoA in the cytoplasm. R0738, encoded by CAC2012 or CAC2016.
- (S)-3-Hydroxydodecanoyl-CoA ⇌ H2O + (2E)-Dodecenoyl-CoA in the cytoplasm. R0740, encoded by CAC2012 or CAC2016.
- FAD + Lauroyl-CoA ⇌ FADH2 + (2E)-Dodecenoyl-CoA in the cytoplasm. R1769, no gene assigned.
- (S)-Hydroxyoctanoyl-CoA ⇌ H2O + (2E)-Octenoyl-CoA in the cytoplasm. R0741, encoded by CAC2012 or CAC2016.
- FAD + Octanoyl-CoA ⇌ FADH2 + (2E)-Octenoyl-CoA in the cytoplasm. R1767, no gene assigned.
- ATP + NAD → NADP + ADP in the cytoplasm. R0764, encoded by CAC2075.
- H2O + gly-pro-L → Glycine + H+ + L-Proline in the cytoplasm. R0785, encoded by CAC2095 or CAC3111.
- NADP + L-Proline → NADPH + H+ + 1-Pyrroline-5-carboxylate in the cytoplasm. R1235, encoded by CAC3252. Closed in the default model.
- H2O + PPi → 2 Phosphate + 2 H+ in the cytoplasm. R0814, encoded by CAC2138. Closed in the default model.
- H2O + phosphoserine → Phosphate + L-Serine + H+ in the cytoplasm. R0820, encoded by CAC2227 or CAC0263.
- H2O + 3-Lysolecithin → Glycerophosphocholine + cpde0001 in the cytoplasm. R0835, encoded by CAC2246. Closed in the default model.
- ATP + GTP ⇌ AMP + Guanosine 5'-triphosphate,3'-diphosphate in the cytoplasm. R0844, encoded by CAC2274.
- H2O + Guanosine 5'-triphosphate,3'-diphosphate → Phosphate + H+ + Guanosine 3',5'-bis(diphosphate) in the cytoplasm. R1514, no gene assigned.
- ATP + H+ + L-Valine + tRNA(Val) ⇌ PPi + AMP + L-Valyl-tRNA(Val) in the cytoplasm. R0906, encoded by CAC2399.
- 2 O2- → O2 + H2O2 in the cytoplasm. R0931, encoded by CAC2567.
- O2 + S-Dihydroorotate → H2O2 + Orotate in the cytoplasm. R0976, encoded by CAC2650 and CAC2651.
- S-Dihydroorotate + Ubiquinone-8 → Orotate + Ubiquinol-8 in the cytoplasm. R0978, encoded by CAC2650 and CAC2651.
- Phosphate + H+ + Maltose → D-Glucose + beta-D-Glucose 1-phosphate in the cytoplasm. R0997, encoded by CAC2685.
- NADP + (S)-3-Hydroxybutyryl-CoA → NADPH + H+ + Acetoacetyl-CoA in the cytoplasm. R1006, encoded by CAC2708. Closed in the default model.
- NAD + 3-Hydroxyisobutyrate ⇌ NADH + H+ + 3-Oxo-2-methylpropanoate in the cytoplasm. R1007, encoded by CAC2708.
- NAD + (3S)-3-Hydroxyadipyl-CoA ⇌ NADH + H+ + 3-Oxoadipyl-CoA in the cytoplasm. R1012, encoded by CAC2708.
- O2 + 2 Isobutyryl-CoA → 2 H2O + 2 Methacrylyl-CoA in the cytoplasm. R1018, encoded by CAC2711.
- H2O + Methacrylyl-CoA ⇌ (S)-3-Hydroxyisobutyryl-CoA in the cytoplasm. R0735, encoded by CAC2012 or CAC2016.
- O2 + 2 2-Methylbutyryl-CoA → 2 H2O + 2 Tiglyl-CoA in the cytoplasm. R1019, encoded by CAC2711.
- H2O + L-histidinol-phosphate → Phosphate + H+ + L-Histidinol in the cytoplasm. R1025, encoded by CAC2727.
- NAD + L-Histidinol ⇌ NADH + H+ + L-Histidinal in the cytoplasm. R0304, encoded by CAC0937.
- H2O + 2 NAD + L-Histidinal → 2 NADH + H+ + L-Histidine in the cytoplasm. R0301, encoded by CAC0937. Closed in the default model.
- H2O + H+ + dCMP → NH3 + dUMP in the cytoplasm. R1068, encoded by CAC2876.
- ATP + 2 H+ + Selenomethionine + tRNA(Met) ⇌ PPi + AMP + Selenomethionyl-tRNA(Met) in the cytoplasm. R1128, encoded by CAC2991.
- ATP + H+ + L-Isoleucine + tRNA(Ile) ⇌ PPi + AMP + L-Isoleucyl-tRNA(Ile) in the cytoplasm. R1145, encoded by CAC3038.
- H2O + D-Glycero-D-manno-heptose1-7-bisphosphate ⇌ Phosphate + H+ + D-Glycero-D-manno-heptose1-phosphate in the cytoplasm. R1146, encoded by CAC3053.
- Tartrate → H2O + Oxaloacetate in the cytoplasm. R1152, encoded by CAC3090 and CAC3091.
- ATP + Toxopyrimidine ⇌ ADP + 4-Amino-5-phosphomethyl-2-methylpyrimidine in the cytoplasm. R1159, encoded by CAC3095.
- ATP + 4-Amino-5-phosphomethyl-2-methylpyrimidine ⇌ ADP + 4-Amino-2-methyl-5-diphosphomethylpyrimidine in the cytoplasm. R1160, encoded by CAC3095.
- ATP + AMP ⇌ 2 ADP in the cytoplasm. R1167, encoded by CAC3112.
- 2,3-Dihydroxy-3-methylvalerate → H2O + 3MOP in the cytoplasm. R1194, encoded by CAC3170 and CAC3604.
- NAD + 3-Isopropylmalate ⇌ NADH + H+ + 2-isopropyl-3-oxosuccinate in the cytoplasm. R1197, encoded by CAC3171.
- H+ + 2-isopropyl-3-oxosuccinate → CO2 + 4MOP in the cytoplasm. R1666, no gene assigned.
- → Protein biosynthesis in the cytoplasm. R1207, encoded by (CAC3197 and CAC3139 and CAC3140 and CAC2356 and CAC2357 and CAC2359 and CAC2360 and CAC3260 and CAC2888 and CAC2362 and CAC0626 and CAC1787 and CAC0646 and CAC1288 and CAC3564 and CAC0637 and CAC3204 and CAC1723 and N/A [N_FLASHA] and CAC1733 and CAC1745 and CAC0017 and CAC3722 and CAC3724 and CAC3038 and CAC2991 and CAC3177 and CAC3178 and CAC1478 and CAC3145 and CAC3146 and CAC3147 and CAC2740 and CAC1678 and CAC0990 and CAC2399 and CAC3097 and CAC3098 and CAC1807 and CAC1274 and CAC3717 and CAC1759 and CAC1041 and CAC3151 and CAC1755 and CAC3114 and CAC3115 and CAC3116 and CAC3117 and CAC3118 and CAC3119 and CAC3120 and CAC3121 and CAC3122 and CAC3123 and CAC3124 and CAC3125 and CAC3126 and CAC3127 and CAC3128 and CAC3129 and CAC3130 and CAC3131 and CAC3132 and CAC3133 and CAC3134 and CAC1257 and CAC1259) or (CAC3197 and CAC3139 and CAC3140 and CAC2356 and CAC2357 and CAC2359 and CAC2360 and CAC3260 and CAC2888 and CAC2362 and CAC0626 and CAC1787 and CAC0646 and CAC1288 and CAC3564 and CAC0780 and CAC3204 and CAC1723 and N/A [N_FLASHA] and CAC1733 and CAC1745 and CAC0017 and CAC3722 and CAC3724 and CAC3038 and CAC2991 and CAC3177 and CAC3178 and CAC1478 and CAC3145 and CAC3146 and CAC3147 and CAC2740 and CAC1678 and CAC0990 and CAC2399 and CAC3097 and CAC3098 and CAC1807 and CAC1274 and CAC3717 and CAC1759 and CAC1041 and CAC3151 and CAC1755 and CAC3114 and CAC3115 and CAC3116 and CAC3117 and CAC3118 and CAC3119 and CAC3120 and CAC3121 and CAC3122 and CAC3123 and CAC3124 and CAC3125 and CAC3126 and CAC3127 and CAC3128 and CAC3129 and CAC3130 and CAC3131 and CAC3132 and CAC3133 and CAC3134 and CAC1257 and CAC1259) or (CAC3197 and CAC3139 and CAC3140 and CAC2356 and CAC2357 and CAC2359 and CAC2360 and CAC3260 and CAC2888 and CAC2362 and CAC0626 and CAC1787 and CAC0646 and CAC1288 and CAC3564 and CAC0637 and CAC3204 and CAC1723 and N/A [N_FLASHA] and CAC1733 and CAC1745 and CAC0021 and CAC3722 and CAC3724 and CAC3038 and CAC2991 and CAC3177 and CAC3178 and CAC1478 and CAC3145 and CAC3146 and CAC3147 and CAC2740 and CAC1678 and CAC0990 and CAC2399 and CAC3097 and CAC3098 and CAC1807 and CAC1274 and CAC3717 and CAC1759 and CAC1041 and CAC3151 and CAC1755 and CAC3114 and CAC3115 and CAC3116 and CAC3117 and CAC3118 and CAC3119 and CAC3120 and CAC3121 and CAC3122 and CAC3123 and CAC3124 and CAC3125 and CAC3126 and CAC3127 and CAC3128 and CAC3129 and CAC3130 and CAC3131 and CAC3132 and CAC3133 and CAC3134 and CAC1257 and CAC1259) or (CAC3197 and CAC3139 and CAC3140 and CAC2356 and CAC2357 and CAC2359 and CAC2360 and CAC3260 and CAC2888 and CAC2362 and CAC0626 and CAC1787 and CAC0646 and CAC1288 and CAC3564 and CAC0780 and CAC3204 and CAC1723 and N/A [N_FLASHA] and CAC1733 and CAC1745 and CAC0021 and CAC3722 and CAC3724 and CAC3038 and CAC2991 and CAC3177 and CAC3178 and CAC1478 and CAC3145 and CAC3146 and CAC3147 and CAC2740 and CAC1678 and CAC0990 and CAC2399 and CAC3097 and CAC3098 and CAC1807 and CAC1274 and CAC3717 and CAC1759 and CAC1041 and CAC3151 and CAC1755 and CAC3114 and CAC3115 and CAC3116 and CAC3117 and CAC3118 and CAC3119 and CAC3120 and CAC3121 and CAC3122 and CAC3123 and CAC3124 and CAC3125 and CAC3126 and CAC3127 and CAC3128 and CAC3129 and CAC3130 and CAC3131 and CAC3132 and CAC3133 and CAC3134 and CAC1257 and CAC1259) or (CAC3197 and CAC3139 and CAC3140 and CAC2356 and CAC2357 and CAC2359 and CAC2360 and CAC3260 and CAC2888 and CAC2362 and CAC0626 and CAC1787 and CAC0646 and CAC1288 and CAC3564 and CAC0637 and CAC3204 and CAC1723 and N/A [N_FLASHA] and CAC1733 and CAC1745 and CAC0017 and CAC3722 and CAC3724 and CAC3038 and CAC2991 and CAC3177 and CAC3178 and CAC1594 and CAC3145 and CAC3146 and CAC3147 and CAC2740 and CAC1678 and CAC0990 and CAC2399 and CAC3097 and CAC3098 and CAC1807 and CAC1274 and CAC3717 and CAC1759 and CAC1041 and CAC3151 and CAC1755 and CAC3114 and CAC3115 and CAC3116 and CAC3117 and CAC3118 and CAC3119 and CAC3120 and CAC3121 and CAC3122 and CAC3123 and CAC3124 and CAC3125 and CAC3126 and CAC3127 and CAC3128 and CAC3129 and CAC3130 and CAC3131 and CAC3132 and CAC3133 and CAC3134 and CAC1257 and CAC1259) or (CAC3197 and CAC3139 and CAC3140 and CAC2356 and CAC2357 and CAC2359 and CAC2360 and CAC3260 and CAC2888 and CAC2362 and CAC0626 and CAC1787 and CAC0646 and CAC1288 and CAC3564 and CAC0780 and CAC3204 and CAC1723 and N/A [N_FLASHA] and CAC1733 and CAC1745 and CAC0017 and CAC3722 and CAC3724 and CAC3038 and CAC2991 and CAC3177 and CAC3178 and CAC1594 and CAC3145 and CAC3146 and CAC3147 and CAC2740 and CAC1678 and CAC0990 and CAC2399 and CAC3097 and CAC3098 and CAC1807 and CAC1274 and CAC3717 and CAC1759 and CAC1041 and CAC3151 and CAC1755 and CAC3114 and CAC3115 and CAC3116 and CAC3117 and CAC3118 and CAC3119 and CAC3120 and CAC3121 and CAC3122 and CAC3123 and CAC3124 and CAC3125 and CAC3126 and CAC3127 and CAC3128 and CAC3129 and CAC3130 and CAC3131 and CAC3132 and CAC3133 and CAC3134 and CAC1257 and CAC1259) or (CAC3197 and CAC3139 and CAC3140 and CAC2356 and CAC2357 and CAC2359 and CAC2360 and CAC3260 and CAC2888 and CAC2362 and CAC0626 and CAC1787 and CAC0646 and CAC1288 and CAC3564 and CAC0637 and CAC3204 and CAC1723 and N/A [N_FLASHA] and CAC1733 and CAC1745 and CAC0021 and CAC3722 and CAC3724 and CAC3038 and CAC2991 and CAC3177 and CAC3178 and CAC1594 and CAC3145 and CAC3146 and CAC3147 and CAC2740 and CAC1678 and CAC0990 and CAC2399 and CAC3097 and CAC3098 and CAC1807 and CAC1274 and CAC3717 and CAC1759 and CAC1041 and CAC3151 and CAC1755 and CAC3114 and CAC3115 and CAC3116 and CAC3117 and CAC3118 and CAC3119 and CAC3120 and CAC3121 and CAC3122 and CAC3123 and CAC3124 and CAC3125 and CAC3126 and CAC3127 and CAC3128 and CAC3129 and CAC3130 and CAC3131 and CAC3132 and CAC3133 and CAC3134 and CAC1257 and CAC1259) or (CAC3197 and CAC3139 and CAC3140 and CAC2356 and CAC2357 and CAC2359 and CAC2360 and CAC3260 and CAC2888 and CAC2362 and CAC0626 and CAC1787 and CAC0646 and CAC1288 and CAC3564 and CAC0780 and CAC3204 and CAC1723 and N/A [N_FLASHA] and CAC1733 and CAC1745 and CAC0021 and CAC3722 and CAC3724 and CAC3038 and CAC2991 and CAC3177 and CAC3178 and CAC1594 and CAC3145 and CAC3146 and CAC3147 and CAC2740 and CAC1678 and CAC0990 and CAC2399 and CAC3097 and CAC3098 and CAC1807 and CAC1274 and CAC3717 and CAC1759 and CAC1041 and CAC3151 and CAC1755 and CAC3114 and CAC3115 and CAC3116 and CAC3117 and CAC3118 and CAC3119 and CAC3120 and CAC3121 and CAC3122 and CAC3123 and CAC3124 and CAC3125 and CAC3126 and CAC3127 and CAC3128 and CAC3129 and CAC3130 and CAC3131 and CAC3132 and CAC3133 and CAC3134 and CAC1257 and CAC1259) or (CAC3197 and CAC3139 and CAC3140 and CAC2356 and CAC2357 and CAC2359 and CAC2360 and CAC3260 and CAC2888 and CAC2362 and CAC0626 and CAC1787 and CAC0646 and CAC1288 and CAC3564 and CAC0637 and CAC3204 and CAC1723 and N/A [N_FLASHA] and CAC1733 and CAC1745 and CAC0017 and CAC3722 and CAC3724 and CAC3038 and CAC2991 and CAC3177 and CAC3178 and CAC3103 and CAC3105 and CAC3106 and CAC3107 and CAC3108 and CAC3145 and CAC3146 and CAC3147 and CAC2740 and CAC1678 and CAC0990 and CAC2399 and CAC3097 and CAC3098 and CAC1807 and CAC1274 and CAC3717 and CAC1759 and CAC1041 and CAC3151 and CAC1755 and CAC3114 and CAC3115 and CAC3116 and CAC3117 and CAC3118 and CAC3119 and CAC3120 and CAC3121 and CAC3122 and CAC3123 and CAC3124 and CAC3125 and CAC3126 and CAC3127 and CAC3128 and CAC3129 and CAC3130 and CAC3131 and CAC3132 and CAC3133 and CAC3134 and CAC1257 and CAC1259) or (CAC3197 and CAC3139 and CAC3140 and CAC2356 and CAC2357 and CAC2359 and CAC2360 and CAC3260 and CAC2888 and CAC2362 and CAC0626 and CAC1787 and CAC0646 and CAC1288 and CAC3564 and CAC0780 and CAC3204 and CAC1723 and N/A [N_FLASHA] and CAC1733 and CAC1745 and CAC0017 and CAC3722 and CAC3724 and CAC3038 and CAC2991 and CAC3177 and CAC3178 and CAC3103 and CAC3105 and CAC3106 and CAC3107 and CAC3108 and CAC3145 and CAC3146 and CAC3147 and CAC2740 and CAC1678 and CAC0990 and CAC2399 and CAC3097 and CAC3098 and CAC1807 and CAC1274 and CAC3717 and CAC1759 and CAC1041 and CAC3151 and CAC1755 and CAC3114 and CAC3115 and CAC3116 and CAC3117 and CAC3118 and CAC3119 and CAC3120 and CAC3121 and CAC3122 and CAC3123 and CAC3124 and CAC3125 and CAC3126 and CAC3127 and CAC3128 and CAC3129 and CAC3130 and CAC3131 and CAC3132 and CAC3133 and CAC3134 and CAC1257 and CAC1259) or (CAC3197 and CAC3139 and CAC3140 and CAC2356 and CAC2357 and CAC2359 and CAC2360 and CAC3260 and CAC2888 and CAC2362 and CAC0626 and CAC1787 and CAC0646 and CAC1288 and CAC3564 and CAC0637 and CAC3204 and CAC1723 and N/A [N_FLASHA] and CAC1733 and CAC1745 and CAC0021 and CAC3722 and CAC3724 and CAC3038 and CAC2991 and CAC3177 and CAC3178 and CAC3103 and CAC3105 and CAC3106 and CAC3107 and CAC3108 and CAC3145 and CAC3146 and CAC3147 and CAC2740 and CAC1678 and CAC0990 and CAC2399 and CAC3097 and CAC3098 and CAC1807 and CAC1274 and CAC3717 and CAC1759 and CAC1041 and CAC3151 and CAC1755 and CAC3114 and CAC3115 and CAC3116 and CAC3117 and CAC3118 and CAC3119 and CAC3120 and CAC3121 and CAC3122 and CAC3123 and CAC3124 and CAC3125 and CAC3126 and CAC3127 and CAC3128 and CAC3129 and CAC3130 and CAC3131 and CAC3132 and CAC3133 and CAC3134 and CAC1257 and CAC1259) or (CAC3197 and CAC3139 and CAC3140 and CAC2356 and CAC2357 and CAC2359 and CAC2360 and CAC3260 and CAC2888 and CAC2362 and CAC0626 and CAC1787 and CAC0646 and CAC1288 and CAC3564 and CAC0780 and CAC3204 and CAC1723 and N/A [N_FLASHA] and CAC1733 and CAC1745 and CAC0021 and CAC3722 and CAC3724 and CAC3038 and CAC2991 and CAC3177 and CAC3178 and CAC3103 and CAC3105 and CAC3106 and CAC3107 and CAC3108 and CAC3145 and CAC3146 and CAC3147 and CAC2740 and CAC1678 and CAC0990 and CAC2399 and CAC3097 and CAC3098 and CAC1807 and CAC1274 and CAC3717 and CAC1759 and CAC1041 and CAC3151 and CAC1755 and CAC3114 and CAC3115 and CAC3116 and CAC3117 and CAC3118 and CAC3119 and CAC3120 and CAC3121 and CAC3122 and CAC3123 and CAC3124 and CAC3125 and CAC3126 and CAC3127 and CAC3128 and CAC3129 and CAC3130 and CAC3131 and CAC3132 and CAC3133 and CAC3134 and CAC1257 and CAC1259). Closed in the default model.
- H2O + dITP → PPi + dIMP in the cytoplasm. R1215, encoded by CAC3212.
- H2O + XTP → PPi + XMP in the cytoplasm. R1218, encoded by CAC3212.
- H2O + GTP → PPi + GMP in the cytoplasm. R1219, encoded by CAC3212.
- H2O + ITP → PPi + IMP in the cytoplasm. R1220, encoded by CAC3212.
- NADH + H+ + 3-Hydroxy-L-1-pyrroline-5-carboxylate → NAD + trans-4-Hydroxy-L-proline in the cytoplasm. R1232, encoded by CAC3252.
- NADPH + H+ + 3-Hydroxy-L-1-pyrroline-5-carboxylate → NADP + trans-4-Hydroxy-L-proline in the cytoplasm. R1233, encoded by CAC3252.
- NADP + Sorbitol 6-phosphate ⇌ NADPH + H+ + L-Sorbose 1P in the cytoplasm. R1247, encoded by CAC3298 and CAC3299.
- NAD + Melilotate ⇌ NADH + H+ + trans-2-Hydroxycinnamate in the cytoplasm. R1265, encoded by CAC3371.
- NAD + S-(Hydroxymethyl)glutathione ⇌ NADH + H+ + S-Formylglutathione in the cytoplasm. R1266, encoded by CAC3375.
- 2-Hydroxy-4-isopropenylcyclohexane-1-carboxyl-CoA → H2O + Perillyl-CoA in the cytoplasm. R1269, encoded by CAC3392.
- Pinocarveol ⇌ 2 H+ + Pinocarvone in the cytoplasm. R1270, encoded by CAC3392.
- NAD + 3-Hydroxy-2,6-dimethyl-5-methylene-heptanoyl-CoA ⇌ NADH + H+ + 2,6-Dimethyl-5-methylene-3-oxo-heptanoyl-CoA in the cytoplasm. R1271, encoded by CAC3392.
- L-Allothreonine → Glycine + Acetaldehyde in the cytoplasm. R1273, encoded by CAC3420.
- 2 Xylose ⇌ 2 H2O + 1,4-beta-D-Xylan in the cytoplasm. R1279, encoded by CAC3452.
- (R)-3-Hydroxydecanoyl-[acyl-carrier protein] ⇌ H2O + (2E)-Decenoyl-[acp] in the cytoplasm. R1292, encoded by CAC3571.
- NADH + H+ + (2E)-Decenoyl-[acp] → NAD + Decanoyl-ACP in the cytoplasm. R1755, no gene assigned.
- D-3-Hydroxyhexanoyl-[acp] ⇌ H2O + (2E)-Hexenoyl-[acp] in the cytoplasm. R1293, encoded by CAC3571.
- NADH + H+ + (2E)-Hexenoyl-[acp] → NAD + Hexanoyl-ACP in the cytoplasm. R1759, no gene assigned.
- R-3-hydroxypalmitoyl-acyl-carrierprotein- ⇌ H2O + (2E)-Hexadecenoyl-[acp] in the cytoplasm. R1295, encoded by CAC3571.
- NADH + H+ + (2E)-Hexadecenoyl-[acp] → NAD + hexadecanoyl-acp in the cytoplasm. R1749, no gene assigned.
- H2O + hexadecanoyl-acp → H+ + Palmitate + ACP in the cytoplasm. R1519, no gene assigned.
- (R)-3-Hydroxybutanoyl-[acyl-carrier protein] ⇌ H2O + But-2-enoyl-[acyl-carrier protein] in the cytoplasm. R1296, encoded by CAC3571.
- NADPH + H+ + But-2-enoyl-[acyl-carrier protein] → NADP + Butyryl-ACP in the cytoplasm. R1761, no gene assigned.
- HMA ⇌ H2O + (2E)-Tetradecenoyl-[acp] in the cytoplasm. R1300, encoded by CAC3571.
- NADH + H+ + (2E)-Tetradecenoyl-[acp] → NAD + Myristoyl-ACP in the cytoplasm. R1750, no gene assigned.
- NADPH + H+ + (2E)-Tetradecenoyl-[acp] → NADP + Myristoyl-ACP in the cytoplasm. R1751, no gene assigned.
- (R)-3-Hydroxyoctanoyl-[acyl-carrier protein] ⇌ H2O + (2E)-Octenoyl-[acp] in the cytoplasm. R1308, encoded by CAC3571.
- NADH + H+ + (2E)-Octenoyl-[acp] → NAD + Octanoyl-ACP in the cytoplasm. R1757, no gene assigned.
- D-3-Hydroxydodecanoyl-[acp] ⇌ H2O + (2E)-Dodecenoyl-[acp] in the cytoplasm. R1315, encoded by CAC3571.
- NADH + H+ + (2E)-Dodecenoyl-[acp] → NAD + Dodecanoyl-ACP in the cytoplasm. R1753, no gene assigned.
- H2O + GTP → Formamidopyrimidine nucleoside triphosphate in the cytoplasm. R1341, encoded by CAC3626.
- H2O + GTP → Formate + H+ + 7,8-Dihydroneopterin 3'-triphosphate in the cytoplasm. R1344, encoded by CAC3626.
- H2O + cellobiose 6-phoshate → D-Glucose + D-glucose-6-phosphate in the cytoplasm. R1362, encoded by CAP0010 or CAC1084 or CAC1405 or CAC1408 or CAC0743.
- H2O + H+ + L-2-Lysophosphatidylethanolamine → Glycerophosphoethanolamine + ocdca in the cytoplasm. R1380, encoded by CAP0133 or CAC2246.
- H+ + H2CO3 ⇌ H2O + CO2 in the cytoplasm. R1433, no gene assigned.
- H+ + Pretyrosine → H2O + CO2 + L-Phenylalanine in the cytoplasm. R1434, no gene assigned.
- 2 H+ + Carbamate ⇌ CO2 + NH3 in the cytoplasm. R1447, no gene assigned.
- 2 H2O + Cellulose ⇌ CELB in the cytoplasm. R1472, no gene assigned.
- H2O + CELB → 2 D-Glucose in the cytoplasm. R1355, encoded by CAP0010 or CAC1084 or CAC0385.
- H2O + CELB → 2 beta-D-Glucose in the cytoplasm. R1356, encoded by CAP0010 or CAC1084 or CAC0385. Closed in the default model.
- H2O + ATP + Selenomethionine ⇌ Phosphate + PPi + Se-Adenosylselenomethionine in the cytoplasm. R1478, no gene assigned.
- Se-Adenosylselenomethionine + R ⇌ Se-Adenosylselenohomocysteine + CH3-R in the cytoplasm. R1732, no gene assigned.
- H2O + ATP → ADP + Phosphate + H+ in the cytoplasm. R1483, no gene assigned.
- H2O + Maltose → 2 D-Glucose in the cytoplasm. R1503, no gene assigned.
- H2O + 4-Imidazolone-5-propanoate → N-Formimino-L-glutamate in the cytoplasm. R1512, no gene assigned.
- H2O + N-acetyl-LL-2,6-diaminopimelate → Acetate + LL-2,6-Diaminopimelate in the cytoplasm. R1513, no gene assigned. Closed in the default model.
- H2O + 5-Hydroxyisourate → CO2 + Allantoin in the cytoplasm. R1515, no gene assigned.
- H2O + 5-Hydroxyisourate → CO2 + (R)-Allantoin in the cytoplasm. R1516, no gene assigned.
- H2O + Lecithin → Phosphocholine + 1,2-Diacyl-sn-glycerol in the cytoplasm. R1521, no gene assigned. Closed in the default model.
- Starch ⇌ Dextrin in the cytoplasm. R1522, no gene assigned.
- ATP + GLCN → ADP + 6-Phospho-D-gluconate in the cytoplasm. R1545, no gene assigned.
- ATP + C15810 ⇌ PPi + C15813 in the cytoplasm. R1558, no gene assigned.
- NAD + 3,4-Dihydroxyphenylethyleneglycol ⇌ NADH + H+ + 3,4-Dihydroxymandelaldehyde in the cytoplasm. R1565, encoded by CAC3375 or CAP0035 or CAP0162.
- H2O + 5-Amino-6--5-phosphoribitylaminouracil → Phosphate + H+ + 4--1-D-Ribitylamino-5-aminouracil in the cytoplasm. R1599, no gene assigned.
- PPi + cGMP → GTP in the cytoplasm. R1606, no gene assigned.
- FAD + 2-Methylbutyryl-CoA → FADH2 + Tiglyl-CoA in the cytoplasm. R1609, no gene assigned.
- H+ + L-2-Amino-acetoacetate → CO2 + Aminoacetone in the cytoplasm. R1663, no gene assigned.
- H+ + 2-Amino-3-oxo-4-phosphonooxybutyrate → CO2 + 3-Amino-2-oxopropyl phosphate in the cytoplasm. R1668, no gene assigned.
- H+ + 5-Hydroxy-2-oxo-4-ureido-2,5-dihydro-1H-imidazole-5-carboxylate → CO2 + Allantoin in the cytoplasm. R1669, no gene assigned.
- H+ + 5-Hydroxy-2-oxo-4-ureido-2,5-dihydro-1H-imidazole-5-carboxylate → CO2 + (R)-Allantoin in the cytoplasm. R1670, no gene assigned.
- 4-Hydroxybenzoate + Polyprenyl diphosphate ⇌ PPi + 4-Hydroxy-3-polyprenylbenzoate in the cytoplasm. R1693, no gene assigned.
- Xylose ⇌ D-Lyxulose in the cytoplasm. R1694, no gene assigned.
- Sedoheptulose7-phosphate ⇌ D-Glycero-D-manno-heptose7-phosphate in the cytoplasm. R1703, no gene assigned.
- D-Glucarate → H2O + 5-Dehydro-4-deoxy-D-glucarate in the cytoplasm. R1711, no gene assigned.
- D-Glucarate → H2O + 2-Dehydro-3-deoxy-D-glucarate in the cytoplasm. R1712, no gene assigned.
- 2-Dehydro-3-deoxy-D-glucarate → Pyruvate + Tartronate semialdehyde in the cytoplasm. R1729, no gene assigned.
- (S)-3-Hydroxybutyryl-CoA → H2O + Crotonyl-CoA in the cytoplasm. R1719, no gene assigned. Closed in the default model.
- NADH + H+ + Crotonyl-CoA → NAD + Butyryl-CoA in the cytoplasm. R1017, encoded by CAC2711.
- Phosphate + H+ + Butyryl-CoA ⇌ CoA + Butanoylphosphate in the cytoplasm. R1150, encoded by CAC3076.
- ADP + Butanoylphosphate → ATP + H+ + Butyrate in the cytoplasm. R1148, encoded by CAC3075.
- NADH + H+ + Butyryl-CoA → NAD + CoA + Butanal in the cytoplasm. R1371, encoded by CAP0035 and CAP0162.
- NADH + H+ + Butanal ⇌ NAD + n-Butanol in the cytoplasm. R1248, encoded by CAC3298 and CAC3299.
- FAD + Butyryl-CoA → Crotonyl-CoA + FADH2 in the cytoplasm. R1765, no gene assigned. Closed in the default model.
- (R)-3-Hydroxybutanoyl-CoA ⇌ H2O + Crotonyl-CoA in the cytoplasm. R1020, encoded by CAC2712.
- (S)-3-Hydroxybutyryl-CoA ⇌ (R)-3-Hydroxybutanoyl-CoA in the cytoplasm. R1720, no gene assigned.
- Toxopyrimidine → AIR in the cytoplasm. R1723, no gene assigned.
- 2-Oxo-6-aminocaproate → H2O + H+ + delta1-Piperideine-2-carboxylate in the cytoplasm. R1726, no gene assigned.
- 5-Formyltetrahydrofolate → 10-Formyltetrahydrofolate in the cytoplasm. R1727, no gene assigned. Closed in the default model.
- L-2-Amino-6-oxopimelate → H2O + H+ + tetrahydrodipicolinate in the cytoplasm. R1728, no gene assigned.
- 2-Aminoadipate 6-semialdehyde → H2O + H+ + delta1-Piperideine-6-L-carboxylate in the cytoplasm. R1730, no gene assigned.
- NADPH + H+ + 3-Oxostearoyl-[acp] → NADP + 3-Hydroxystearoyl-[acp] in the cytoplasm. R1764, no gene assigned.
- NAD + NADPH ⇌ NADH + NADP in the cytoplasm. R1787, no gene assigned.
- H2O + PPi → 2 Phosphate + 2 H+ in the cytoplasm. R1788, no gene assigned.
- H2O + dAMP → Phosphate + H+ + Deoxyadenosine in the cytoplasm. R0698, encoded by CAC1963 or CAC0353. Closed in the default model.
- H2O + H+ + Deoxyadenosine → NH3 + Deoxyinosine in the cytoplasm. R1139, encoded by CAC3005.
- ATP + Deoxyadenosine → ADP + dAMP in the cytoplasm. R1551, no gene assigned.